Histidine metabolism in Sphaerochaeta pleomorpha str. Grapes
Subsystem of KBase model GCF_000236685.1, a genome-scale metabolic model of Sphaerochaeta pleomorpha str. Grapes. It holds 11 reactions and 10 genes.
The model file names no subsystems; reactions are grouped by the subsystem or pathway that their identifiers have in BiGG, VMH, KEGG or MetaCyc, so a group may be only a fragment of its pathway.

- 2-Oxoglutarate + L-histidinol-phosphate <-> L-Glutamate + imidazole acetol-phosphate in the cytosol. 5-Amino-2-oxopentanoate:2-oxoglutarate aminotransferase (EC 2.6.1.9), encoded by SPIGRAPES_RS06465.
- ATP + PRPP -> PPi + H+ + Phosphoribosyl-ATP in the cytosol. 1-(5-phospho-D-ribosyl)-ATP:diphosphate phospho-alpha-D-ribosyl-transferase (EC 2.4.2.17), encoded by SPIGRAPES_RS06475.
- H2O + Phosphoribosyl-ATP -> PPi + 2 H+ + Phosphoribosyl-AMP in the cytosol. Phosphoribosyl-ATP pyrophosphohydrolase (EC 3.6.1.31), encoded by SPIGRAPES_RS06440.
- H2O + Phosphoribosyl-AMP <-> phosphoribosylformiminoaicar-phosphate in the cytosol. 1-(5-phospho-D-ribosyl)-AMP 1,6-hydrolase (EC 3.5.4.19), encoded by SPIGRAPES_RS06440.
- H+ + phosphoribosylformiminoaicar-phosphate <-> phosphoribulosylformimino-AICAR-phosphate in the cytosol. N-(5'-Phospho-D-ribosylformimino)-5-amino-1- (5''-phospho-D-ribosyl)-4-imidazolecarboxamide ketol-isomerase (EC 5.3.1.16), encoded by SPIGRAPES_RS06450.
- L-Glutamine + phosphoribulosylformimino-AICAR-phosphate -> L-Glutamate + 2 H+ + D-erythro-imidazol-glycerol-phosphate + AICAR in the cytosol. Imidazole-glycerol-3-phosphate synthase (EC 2.4.2.-, 4.1.3.-, 4.3.2.10), encoded by SPIGRAPES_RS06455 and SPIGRAPES_RS06445.
- D-erythro-imidazol-glycerol-phosphate -> H2O + imidazole acetol-phosphate in the cytosol. D-erythro-1-(Imidazol-4-yl)glycerol 3-phosphate hydro-lyase (EC 4.2.1.19), encoded by SPIGRAPES_RS06460.
- H2O + L-histidinol-phosphate -> Phosphate + L-Histidinol in the cytosol. L-Histidinol-phosphate phosphohydrolase (EC 3.1.3.15), encoded by SPIGRAPES_RS06690 and SPIGRAPES_RS06460.
- NAD + L-Histidinol <-> NADH + H+ + L-Histidinal in the cytosol. L-Histidinol:NAD+ oxidoreductase (EC 1.1.1.23), encoded by SPIGRAPES_RS06470.
- H2O + NAD + L-Histidinal -> NADH + 2 H+ + L-Histidine in the cytosol. L-Histidinal:NAD+ oxidoreductase (EC 1.1.1.23), encoded by SPIGRAPES_RS06470.
- H2O + NAD + Imidazole acetaldehyde -> NADH + 2 H+ + 4-Imidazoleacetate in the cytosol. Imidazole acetaldehyde:NAD+ oxidoreductase (EC 1.2.1.3), encoded by SPIGRAPES_RS03055.